# Nucleotide metabolism - Leptotrichia sp. oral taxon 498
KEGG pathway leq01232
Organism: Leptotrichia sp. oral taxon 498 (Prokaryotes > Bacteria > Fusobacteriota > Leptotrichia)
Projected from a reference pathway through KEGG orthologs, so not all of it need apply to this organism.
Class: Pathway map

Guanine ribonucleotide biosynthesis, IMP => GDP,GTP (module M00050, partly present)
(1) IMP => Xanthosine 5'-phosphate. IMP + NAD+ + H2O <=> Xanthosine 5'-phosphate + NADH + H+ (R01130, EC 1.1.1.205). Catalysed by IMP dehydrogenase: BCB68_06375.
(2) Xanthosine 5'-phosphate => GMP. ATP + Xanthosine 5'-phosphate + Ammonia <=> AMP + Diphosphate + GMP (R01230, EC 6.3.5.2). Catalysed by GMP synthase (glutamine-hydrolysing): BCB68_02305, BCB68_06070. Alternatively: ATP + Xanthosine 5'-phosphate + L-Glutamine + H2O <=> AMP + Diphosphate + GMP + L-Glutamate (R01231, EC 6.3.5.2). Catalysed by GMP synthase (glutamine-hydrolysing): BCB68_02305, BCB68_06070.
(3) GMP <=> GDP. ATP + GMP <=> ADP + GDP (R00332, EC 2.7.4.8). Catalysed by guanylate kinase: BCB68_00550.
(4) GDP <=> GTP. Reaction R00330. No gene is listed for this step.

Deoxyribonucleotide biosynthesis, ADP/GDP/CDP/UDP => dATP/dGTP/dCTP/dUTP (module M00053, partly present)
(1) ADP => dADP. dADP + Thioredoxin disulfide + H2O <=> Thioredoxin + ADP (R02017, EC 1.17.4.1). Catalysed by ribonucleoside-diphosphate reductase alpha chain: BCB68_09500; ribonucleoside-diphosphate reductase beta chain: BCB68_09480.
(2) dADP <=> dATP. Reaction R01137. No gene is listed for this step.
(3) New starting compound: GDP => dGDP. dGDP + Thioredoxin disulfide + H2O <=> GDP + Thioredoxin (R02019, EC 1.17.4.1). Catalysed by ribonucleoside-diphosphate reductase alpha chain: BCB68_09500; ribonucleoside-diphosphate reductase beta chain: BCB68_09480.
(4) dGDP <=> dGTP. Reaction R01857. No gene is listed for this step.
(5) New starting compound: CDP => dCDP. dCDP + Thioredoxin disulfide + H2O <=> Thioredoxin + CDP (R02024, EC 1.17.4.1). Catalysed by ribonucleoside-diphosphate reductase alpha chain: BCB68_09500; ribonucleoside-diphosphate reductase beta chain: BCB68_09480.
(6) dCDP <=> dCTP. Reaction R02326. No gene is listed for this step.
(7) New starting compound: UDP <=> dUDP. dUDP + Thioredoxin disulfide + H2O <=> Thioredoxin + UDP (R02018, EC 1.17.4.1). Catalysed by ribonucleoside-diphosphate reductase alpha chain: BCB68_09500; ribonucleoside-diphosphate reductase beta chain: BCB68_09480.
(8) dUDP <=> dUTP. Reaction R02331. No gene is listed for this step.

Adenine ribonucleotide degradation, AMP => Urate (module M00958, partly present)
(1) AMP => IMP. Reaction R00181. No gene is listed for this step.
(2) IMP => Inosine. IMP + H2O <=> Inosine + Orthophosphate (R01126, EC 3.1.3.5). Catalysed by 5'-nucleotidase / UDP-sugar diphosphatase: BCB68_03575.
(3) From the substrate of step 1: AMP => Adenosine. AMP + H2O <=> Adenosine + Orthophosphate (R00183, EC 3.1.3.5). Catalysed by 5'-nucleotidase / UDP-sugar diphosphatase: BCB68_03575.
(4) Adenosine => Inosine. Adenosine + H2O <=> Inosine + Ammonia (R01560, EC 3.5.4.4). Catalysed by purine-nucleoside/S-methyl-5'-thioadenosine phosphorylase / adenosine deaminase: BCB68_04830.
(5) Inosine <=> Hypoxanthine. Inosine + Orthophosphate <=> Hypoxanthine + alpha-D-Ribose 1-phosphate (R01863, EC 2.4.2.1). Catalysed by purine-nucleoside phosphorylase: BCB68_07485; purine-nucleoside/S-methyl-5'-thioadenosine phosphorylase / adenosine deaminase: BCB68_04830.
(6) Hypoxanthine => Xanthine. Reaction R01768 or R01769. No gene is listed for this step.
(7) Xanthine => Urate. Reaction R02103 or R02107. No gene is listed for this step.

Adenine ribonucleotide biosynthesis, IMP => ADP,ATP (module M00049, partly present)
(1) IMP => N6-(1,2-Dicarboxyethyl)-AMP. GTP + IMP + L-Aspartate <=> GDP + Orthophosphate + N6-(1,2-Dicarboxyethyl)-AMP (R01135, EC 6.3.4.4). Catalysed by adenylosuccinate synthase: BCB68_05730.
(2) N6-(1,2-Dicarboxyethyl)-AMP => AMP. N6-(1,2-Dicarboxyethyl)-AMP <=> Fumarate + AMP (R01083, EC 4.3.2.2). Catalysed by adenylosuccinate lyase: BCB68_05750.
(3) AMP <=> ADP. ATP + AMP <=> 2 ADP (R00127, EC 2.7.4.3). Catalysed by adenylate kinase: BCB68_02595.
(4) ADP <=> ATP. Reaction R00331. No gene is listed for this step.

Pyrimidine ribonucleotide biosynthesis, UMP => UDP/UTP,CDP/CTP (module M00052, partly present)
(1) UMP <=> UDP. ATP + UMP <=> ADP + UDP (R00158, EC 2.7.4.22). Catalysed by uridylate kinase: BCB68_04970.
(2) UDP <=> UTP. Reaction R00156. No gene is listed for this step.
(3) UTP => CTP. ATP + UTP + Ammonia <=> ADP + Orthophosphate + CTP (R00571, EC 6.3.4.2). Catalysed by CTP synthase: BCB68_04755. Alternatively: ATP + UTP + L-Glutamine + H2O <=> ADP + Orthophosphate + CTP + L-Glutamate (R00573, EC 6.3.4.2). Catalysed by CTP synthase: BCB68_04755.
(4) CTP <=> CDP. Reaction R00570. No gene is listed for this step.

Pyrimidine deoxyribonucleotide biosynthesis, UDP => dTTP (module M00938, partly present)
(1) UDP <=> dUDP. Reaction R02018 (BCB68_09500, BCB68_09480), as in step 7 of module M00053.
(2) dUDP <=> dUTP. Reaction R02331. No gene is listed for this step.
(3) dUTP => dUMP. Reaction R02100. No gene is listed for this step.
(4) dUMP => dTMP. dUMP + 5,10-Methylenetetrahydrofolate <=> Dihydrofolate + dTMP (R02101, EC 2.1.1.45). Catalysed by thymidylate synthase: BCB68_08205.
(5) dTMP => dTDP. ATP + dTMP <=> ADP + dTDP (R02094, EC 2.7.4.9). Catalysed by dTMP kinase: BCB68_00695.
(6) dTDP <=> dTTP. Reaction R02093. No gene is listed for this step.

Guanine ribonucleotide degradation, GMP => Urate (module M00959, partly present)
(1) GMP => Guanosine. GMP + H2O <=> Guanosine + Orthophosphate (R01227, EC 3.1.3.5). Catalysed by 5'-nucleotidase / UDP-sugar diphosphatase: BCB68_03575.
(2) Guanosine <=> Guanine. Guanosine + Orthophosphate <=> Guanine + alpha-D-Ribose 1-phosphate (R02147, EC 2.4.2.1). Catalysed by purine-nucleoside phosphorylase: BCB68_07485; purine-nucleoside/S-methyl-5'-thioadenosine phosphorylase / adenosine deaminase: BCB68_04830.
(3) Guanine => Xanthine. Reaction R01676. No gene is listed for this step.
(4) Xanthine => Urate. Reaction R02103 or R02107. No gene is listed for this step.

Further reactions
- Adenine <=> AMP. AMP + Diphosphate <=> Adenine + 5-Phospho-alpha-D-ribose 1-diphosphate (R00190, EC 2.4.2.7). Catalysed by adenine phosphoribosyltransferase: BCB68_05060.
- Hypoxanthine => IMP. IMP + Diphosphate <=> Hypoxanthine + 5-Phospho-alpha-D-ribose 1-diphosphate (R01132, EC 2.4.2.8). Catalysed by hypoxanthine phosphoribosyltransferase: BCB68_09175.
- dGMP => Deoxyguanosine. dGMP + H2O <=> Deoxyguanosine + Orthophosphate (R01968, EC 3.1.3.5). Catalysed by 5'-nucleotidase / UDP-sugar diphosphatase: BCB68_03575.
- Deoxyguanosine <=> Guanine. Deoxyguanosine + Orthophosphate <=> Guanine + 2-Deoxy-D-ribose 1-phosphate (R01969, EC 2.4.2.1). Catalysed by purine-nucleoside phosphorylase: BCB68_07485.
- Guanine => GMP. GMP + Diphosphate <=> Guanine + 5-Phospho-alpha-D-ribose 1-diphosphate (R01229, EC 2.4.2.8). Catalysed by hypoxanthine phosphoribosyltransferase: BCB68_09175.
- dGMP <=> dGDP. ATP + dGMP <=> ADP + dGDP (R02090, EC 2.7.4.8). Catalysed by guanylate kinase: BCB68_00550.
- UMP => Uridine. UMP + H2O <=> Uridine + Orthophosphate (R00963, EC 3.1.3.5). Catalysed by 5'-nucleotidase / UDP-sugar diphosphatase: BCB68_03575.
- Uridine => UMP. ATP + Uridine <=> ADP + UMP (R00964, EC 2.7.1.48). Catalysed by uridine kinase: BCB68_08260.
- Uridine => UMP. GTP + Uridine <=> GDP + UMP (R00968, EC 2.7.1.48). Catalysed by uridine kinase: BCB68_08260.
- Uridine <=> Uracil. Uridine + Orthophosphate <=> Uracil + alpha-D-Ribose 1-phosphate (R01876, EC 2.4.2.2). Catalysed by pyrimidine-nucleoside phosphorylase: BCB68_10215.
- CMP => Cytidine. CMP + H2O <=> Cytidine + Orthophosphate (R00511, EC 3.1.3.5). Catalysed by 5'-nucleotidase / UDP-sugar diphosphatase: BCB68_03575.
- Cytidine => CMP. ATP + Cytidine <=> ADP + CMP (R00513, EC 2.7.1.48). Catalysed by uridine kinase: BCB68_08260.
- CMP <=> CDP. ATP + CMP <=> ADP + CDP (R00512, EC 2.7.4.25). Catalysed by CMP/dCMP kinase: BCB68_07620.
- Cytidine => CMP. GTP + Cytidine <=> GDP + CMP (R00517, EC 2.7.1.48). Catalysed by uridine kinase: BCB68_08260.
- Cytidine <=> Cytosine. Cytidine + Orthophosphate <=> Cytosine + alpha-D-Ribose 1-phosphate (R02296, EC 2.4.2.2). Catalysed by pyrimidine-nucleoside phosphorylase: BCB68_10215.
- dCMP => dUMP. dCMP + H2O <=> dUMP + Ammonia (R01663, EC 3.5.4.12). Catalysed by dCMP deaminase: BCB68_09785.
- dUMP => dUDP. ATP + dUMP <=> ADP + dUDP (R02098, EC 2.7.4.9). Catalysed by dTMP kinase: BCB68_00695.
- dUMP => Deoxyuridine. dUMP + H2O <=> Deoxyuridine + Orthophosphate (R02102, EC 3.1.3.5). Catalysed by 5'-nucleotidase / UDP-sugar diphosphatase: BCB68_03575.
- Deoxyuridine => dUMP. ATP + Deoxyuridine <=> ADP + dUMP (R02099, EC 2.7.1.21). Catalysed by thymidine kinase: BCB68_08555.
- dCMP => Deoxycytidine. dCMP + H2O <=> Deoxycytidine + Orthophosphate (R01664, EC 3.1.3.5). Catalysed by 5'-nucleotidase / UDP-sugar diphosphatase: BCB68_03575.
- dCMP <=> dCDP. ATP + dCMP <=> ADP + dCDP (R01665, EC 2.7.4.25). Catalysed by CMP/dCMP kinase: BCB68_07620.
- dTMP => Thymidine. dTMP + H2O <=> Thymidine + Orthophosphate (R01569, EC 3.1.3.5). Catalysed by 5'-nucleotidase / UDP-sugar diphosphatase: BCB68_03575.
- Thymidine => dTMP. ATP + Thymidine <=> ADP + dTMP (R01567, EC 2.7.1.21). Catalysed by thymidine kinase: BCB68_08555.
- Thymidine <=> Thymine. Thymidine + Orthophosphate <=> Thymine + 2-Deoxy-D-ribose 1-phosphate (R01570, EC 2.4.2.2). Catalysed by pyrimidine-nucleoside phosphorylase: BCB68_10215.
- Adenosine <=> Adenine. Adenosine + Orthophosphate <=> Adenine + alpha-D-Ribose 1-phosphate (R01561, EC 2.4.2.1). Catalysed by purine-nucleoside phosphorylase: BCB68_07485; purine-nucleoside/S-methyl-5'-thioadenosine phosphorylase / adenosine deaminase: BCB68_04830.
- Xanthine => Xanthosine 5'-phosphate. Xanthosine 5'-phosphate + Diphosphate <=> Xanthine + 5-Phospho-alpha-D-ribose 1-diphosphate (R02142, EC 2.4.2.8). Catalysed by hypoxanthine phosphoribosyltransferase: BCB68_09175.
- Xanthosine 5'-phosphate => Xanthosine. Xanthosine 5'-phosphate + H2O <=> Xanthosine + Orthophosphate (R02719, EC 3.1.3.5). Catalysed by 5'-nucleotidase / UDP-sugar diphosphatase: BCB68_03575.
- Xanthosine <=> Xanthine. Xanthosine + Orthophosphate <=> Xanthine + alpha-D-Ribose 1-phosphate (R02297, EC 2.4.2.1). Catalysed by purine-nucleoside phosphorylase: BCB68_07485.
- ATP => dATP. ATP + Formate <=> dATP + CO2 + H2O (R11634, EC 1.1.98.6). Catalysed by ribonucleoside-triphosphate reductase (formate): BCB68_01625, BCB68_06490.
- GTP => dGTP. GTP + Formate <=> dGTP + CO2 + H2O (R11633, EC 1.1.98.6). Catalysed by ribonucleoside-triphosphate reductase (formate): BCB68_01625, BCB68_06490.
- UTP => dUTP. UTP + Formate <=> dUTP + CO2 + H2O (R11635, EC 1.1.98.6). Catalysed by ribonucleoside-triphosphate reductase (formate): BCB68_01625, BCB68_06490.
- CTP => dCTP. CTP + Formate <=> dCTP + CO2 + H2O (R11636, EC 1.1.98.6). Catalysed by ribonucleoside-triphosphate reductase (formate): BCB68_01625, BCB68_06490.
- XTP => Xanthosine 5'-phosphate. XTP + H2O <=> Xanthosine 5'-phosphate + Diphosphate (R02720, EC 3.6.1.66). Catalysed by XTP/dITP diphosphohydrolase: BCB68_06310.
- dITP => 2'-Deoxyinosine 5'-phosphate. dITP + H2O <=> 2'-Deoxyinosine 5'-phosphate + Diphosphate (R03531, EC 3.6.1.66). Catalysed by XTP/dITP diphosphohydrolase: BCB68_06310.
- 2'-Deoxyinosine 5'-phosphate => Deoxyinosine. 2'-Deoxyinosine 5'-phosphate + H2O <=> Deoxyinosine + Orthophosphate (R12958, EC 3.1.3.5). Catalysed by 5'-nucleotidase / UDP-sugar diphosphatase: BCB68_03575.
- Deoxyinosine <=> Hypoxanthine. Deoxyinosine + Orthophosphate <=> Hypoxanthine + 2-Deoxy-D-ribose 1-phosphate (R02748, EC 2.4.2.1). Catalysed by purine-nucleoside phosphorylase: BCB68_07485.
- dAMP <=> dADP. ATP + dAMP <=> ADP + dADP (R01547, EC 2.7.4.3). Catalysed by adenylate kinase: BCB68_02595.
- dAMP => Deoxyadenosine. dAMP + H2O <=> Deoxyadenosine + Orthophosphate (R02088, EC 3.1.3.5). Catalysed by 5'-nucleotidase / UDP-sugar diphosphatase: BCB68_03575.
- Deoxyadenosine <=> Adenine. Deoxyadenosine + Orthophosphate <=> Adenine + 2-Deoxy-D-ribose 1-phosphate (R02557, EC 2.4.2.1). Catalysed by purine-nucleoside phosphorylase: BCB68_07485.
